A KEGG organism pathway
Organism: Bacillus thuringiensis serovar kurstaki YBT-1520 (Prokaryotes > Bacteria > Bacilli > Bacillus)
Projected from a reference pathway through KEGG orthologs, so not all of it need apply to this organism.
Only part of this genome's gene assignments is listed here.

Reaction sequence 1:
(1) D-Glucose 1-phosphate => dTDP-glucose. dTTP + D-Glucose 1-phosphate <=> Diphosphate + dTDP-glucose (R02328, EC 2.7.7.24). Catalysed by glucose-1-phosphate thymidylyltransferase: YBT1520_07165.
(2) dTDP-glucose => dTDP-4-oxo-6-deoxy-D-glucose. dTDP-glucose <=> dTDP-4-oxo-6-deoxy-D-glucose + H2O (R06513, EC 4.2.1.46). Catalysed by dTDP-glucose 4,6-dehydratase: YBT1520_07175.
(3) dTDP-4-oxo-6-deoxy-D-glucose <=> dTDP-4-dehydro-beta-L-rhamnose (R06514, EC 5.1.3.13). Catalysed by dTDP-4-dehydrorhamnose 3,5-epimerase: YBT1520_07170.
(4) dTDP-4-dehydro-beta-L-rhamnose => dTDP-L-rhamnose. dTDP-L-rhamnose + NADP+ <=> dTDP-4-dehydro-beta-L-rhamnose + NADPH + H+ (R02777, EC 1.1.1.133). Catalysed by dTDP-4-dehydrorhamnose reductase: YBT1520_07180.

Reaction sequence 2:
(1) D-Fructose 6-phosphate => D-Glucosamine 6-phosphate. L-Glutamine + D-Fructose 6-phosphate <=> L-Glutamate + D-Glucosamine 6-phosphate (R00768, EC 2.6.1.16). Catalysed by glutamine---fructose-6-phosphate transaminase (isomerizing): YBT1520_00775.
(2) D-Glucosamine 6-phosphate => alpha-D-Glucosamine 1-phosphate. alpha-D-Glucosamine 1-phosphate <=> D-Glucosamine 6-phosphate (R02060, EC 5.4.2.10). Catalysed by phosphoglucosamine mutase: glmM (YBT1520_00765).
(3) alpha-D-Glucosamine 1-phosphate => N-Acetyl-alpha-D-glucosamine 1-phosphate. Acetyl-CoA + alpha-D-Glucosamine 1-phosphate <=> CoA + N-Acetyl-alpha-D-glucosamine 1-phosphate (R05332, EC 2.3.1.157). Catalysed by bifunctional UDP-N-acetylglucosamine pyrophosphorylase / glucosamine-1-phosphate N-acetyltransferase: glmU (YBT1520_00220).
(4) N-Acetyl-alpha-D-glucosamine 1-phosphate => UDP-N-acetyl-alpha-D-glucosamine. UTP + N-Acetyl-alpha-D-glucosamine 1-phosphate <=> Diphosphate + UDP-N-acetyl-alpha-D-glucosamine (R00416, EC 2.7.7.23). Catalysed by bifunctional UDP-N-acetylglucosamine pyrophosphorylase / glucosamine-1-phosphate N-acetyltransferase: glmU.

Reaction sequence 3:
(1) alpha-D-Glucose => alpha-D-Glucose 6-phosphate. ATP + alpha-D-Glucose <=> ADP + alpha-D-Glucose 6-phosphate (R01786, EC 2.7.1.2). Catalysed by glucokinase: YBT1520_22660.
(2) alpha-D-Glucose 6-phosphate => D-Glucose 1-phosphate. D-Glucose 1-phosphate <=> alpha-D-Glucose 6-phosphate (R00959, EC 5.4.2.2). Catalysed by phosphoglucomutase: YBT1520_25855.
(3) D-Glucose 1-phosphate => UDP-glucose. UTP + D-Glucose 1-phosphate <=> Diphosphate + UDP-glucose (R00289, EC 2.7.7.9). Catalysed by UTP--glucose-1-phosphate uridylyltransferase: YBT1520_25850, YBT1520_28100.

Reaction sequence 4:
(1) UDP-N-acetyl-alpha-D-glucosamine => UDP-2-acetamido-4-dehydro-2,6-dideoxyglucose. UDP-N-acetyl-alpha-D-glucosamine <=> UDP-2-acetamido-4-dehydro-2,6-dideoxyglucose + H2O (R10266, EC 4.2.1.135). Catalysed by UDP-N-acetylglucosamine 4,6-dehydratase: YBT1520_19950.
(2) UDP-2-acetamido-4-dehydro-2,6-dideoxyglucose => UDP-2-acetamido-2,6-dideoxy-alpha-D-glucose. UDP-2-acetamido-4-dehydro-2,6-dideoxyglucose + NADPH + H+ <=> UDP-2-acetamido-2,6-dideoxy-alpha-D-glucose + NADP+ (R12556, EC 1.1.1.-). Catalysed by UDP-4-keto-6-deoxy-GlcNAc-4-reductase: YBT1520_19945.

Reaction sequence 5 (genes listed for only part of it):
(1) D-Glucose 1-phosphate => CDP-glucose. CTP + D-Glucose 1-phosphate <=> Diphosphate + CDP-glucose (R00956, EC 2.7.7.33). Catalysed by glucose-1-phosphate cytidylyltransferase: YBT1520_17830, YBT1520_18620.
(2) CDP-glucose => CDP-4-dehydro-6-deoxy-D-glucose. CDP-glucose <=> CDP-4-dehydro-6-deoxy-D-glucose + H2O (R02426, EC 4.2.1.45). Catalysed by CDP-glucose 4,6-dehydratase: YBT1520_17835, YBT1520_18635.
(3) CDP-4-dehydro-6-deoxy-D-glucose => CDP-4-dehydro-3,6-dideoxy-D-glucose. Reaction R03391 or R03392.
(4) CDP-4-dehydro-3,6-dideoxy-D-glucose => CDP-abequose. Reaction R08711.

Further reactions:
  UDP-N-acetyl-alpha-D-glucosamine => UDP-2-acetamido-2,6-dideoxy-beta-L-arabino-hexos-4-ulose. UDP-N-acetyl-alpha-D-glucosamine <=> UDP-2-acetamido-2,6-dideoxy-beta-L-arabino-hexos-4-ulose + H2O (R09697, EC 4.2.1.115). Catalysed by UDP-N-acetylglucosamine 4,6-dehydratase: YBT1520_19950.
  UDP-N-acetyl-alpha-D-glucosamine => UDP-N-acetyl-2-amino-2-deoxy-D-glucuronate. UDP-N-acetyl-alpha-D-glucosamine + 2 NAD+ + H2O <=> UDP-N-acetyl-2-amino-2-deoxy-D-glucuronate + 2 NADH + 2 H+ (R00421, EC 1.1.1.136). Catalysed by UDP-N-acetyl-D-glucosamine dehydrogenase: YBT1520_02830.
  UDP-glucose => UDP-glucuronate. UDP-glucose + H2O + 2 NAD+ <=> UDP-glucuronate + 2 NADH + 2 H+ (R00286, EC 1.1.1.22). Catalysed by UDPglucose 6-dehydrogenase: YBT1520_27735, YBT1520_28060.
  UDP-N-acetyl-alpha-D-glucosamine <=> UDP-N-acetyl-D-mannosamine (R00420, EC 5.1.3.14). Catalysed by UDP-N-acetylglucosamine 2-epimerase (non-hydrolysing): YBT1520_27730.
  UDP-glucose <=> UDP-alpha-D-galactose (R00291, EC 5.1.3.2). Catalysed by UDP-glucose 4-epimerase: YBT1520_01950, YBT1520_02835, YBT1520_28055, YBT1520_29045.
  D-Glucose 1-phosphate => ADP-glucose. ATP + D-Glucose 1-phosphate <=> Diphosphate + ADP-glucose (R00948, EC 2.7.7.27). Catalysed by glucose-1-phosphate adenylyltransferase: YBT1520_25695, glgC (YBT1520_25700).
  alpha-D-Glucose 6-phosphate <=> D-Fructose 6-phosphate (R13199, EC 5.3.1.9). Catalysed by glucose-6-phosphate isomerase: pgi (YBT1520_25740).

This pathway is Biosynthesis of nucleotide sugars - Bacillus thuringiensis serovar kurstaki YBT-1520.
KEGG pathway bthr01250
Class: Pathway map

Modules complete in this genome:
  UDP-Glc biosynthesis, Glc => UDP-Glc (M00549)
  dTDP-L-Rha biosynthesis, Glc-1P => dTDP-L-Rha (M00793)
  UDP-GlcNAc biosynthesis, prokaryotes, Fru-6P => UDP-GlcNAc (M00909)
  UDP-MurNAc biosynthesis, Fru-6P => UDP-MurNAc (M00995)
  UDP-QuiNAc biosynthesis, UDP-GlcNAc => UDP-QuiNAc (M01009)
  UDP-XylNAc biosynthesis, UDP-GlcNAc => UDP-XylNAc (M01005)
